L-cysteine biosynthesis I in an organism or community that the file does not name
Subsystem of filtered-Reactions.tbl (DriesClose/Validation-PaRMMoSaHN), a genome-scale metabolic model of an organism or community that the file does not name. It holds 5 reactions and 4 genes.

- H2S + O-Acetyl-L-serine → Acetate + L-Cysteine in the cytosol. O3-acetyl-L-serine:hydrogen-sulfide 2-amino-2-carboxyethyltransferase (EC 2.5.1.47), encoded by OCPOBL_12690 or OCPOBL_17440. KEGG R00897; MetaNetX MNXR97007.
- O-Acetyl-L-serine + H2S2O3 ⇌ H+ + Acetate + S-sulfocysteine in the cytosol. O3-Acetyl-L-serine acetate-lyase (adding hydrogen sulfide) (EC 2.5.1.47), encoded by OCPOBL_12690 or OCPOBL_17440. KEGG R03132; MetaNetX MNXR95415.
- O-Acetyl-L-serine + Selenide ⇌ H+ + Acetate + L-Selenocysteine in the cytosol. cysteine synthase (Selenide) (EC 2.5.1.47), encoded by OCPOBL_12690 or OCPOBL_17440. KEGG R03601; MetaNetX MNXR95414.
- O-Acetyl-L-serine + Selenide → H+ + Acetate + Selenocysteine in the cytosol. O3-Acetyl-L-serine acetate-lyase (adding hydrogen sulfide) (EC 2.5.1.47), encoded by OCPOBL_12690 or OCPOBL_17440. KEGG R03601; MetaNetX MNXR95414.
- O-Acetyl-L-serine + H2S2O3 + trdrd → H+ + Acetate + L-Cysteine + Sulfite + trdox in the cytosol. O3-acetyl-L-serine:thiosulfate 2-amino-2-carboxyethyltransferase (reducing, L-cysteine-forming) (EC 2.5.1.49), encoded by OCPOBL_12685 or OCPOBL_12690 or OCPOBL_17440 or OCPOBL_19715. KEGG R04859; MetaNetX MNXR95636.

Genes: OCPOBL_12690, OCPOBL_17440, OCPOBL_12685, OCPOBL_19715